A KEGG organism pathway
Organism: Rhodococcus sp. 2G (Prokaryotes > Bacteria > Actinomycetota > Rhodococcus)
Genes are placed on KEGG's reference pathway by orthology. The organism may not use every step.
Only part of this genome's gene assignments is listed here.

## Reactions
- 5,10-Methylenetetrahydrofolate <=> Tetrahydrofolate. 5,10-Methylenetetrahydrofolate + dUMP + NADPH + H+ <=> Tetrahydrofolate + dTMP + NADP+ (R06613, EC 2.1.1.148). Catalysed by thymidylate synthase (FAD): thyX (BO226_06015).

Name of this pathway: One carbon pool by folate - Rhodococcus sp. 2G
KEGG pathway rhzg00670
Class: Metabolism > Metabolism of cofactors and vitamins
